Path2Models BMID000000141487: Phenylalanine, tyrosine and tryptophan biosynthesis
Organism: Beutenbergia cavernae (strain ATCC BAA-8 / DSM 12333 / NBRC 16432)
31 reactions and 38 genes.
The model assigns no subsystems; reactions are grouped by the KEGG pathway of their KEGG reaction, so a group may be only a fragment of its pathway. Arrows are two-way because the pipeline did not curate directions.

reaction | equation | compartment | EC | gene rule | PMID
MNXR5139_i: L-serine hydro-lyase [adding 1-C-(indol-3-yl)glycerol 3-phosphate; L-tryptophan and glyceraldehyde-3-phosphate-forming] | H2O + D-glyceraldehyde 3-phosphate + L-tryptophan zwitterion <=> L-serine + (1S,2R)-1-C-(indol-3-yl)glycerol 3-phosphate(2-) | intracellular | 4.2.1.20 | Bcav_2219 or Bcav_2220 or MetaCyc_GI1Z_2251_MONOMER or MetaCyc_GI1Z_2252_MONOMER | -
MNXR5141_i: (1S,2R)-1-C-(indol-3-yl)glycerol 3-phosphate D-glyceraldehyde-3-phosphate-lyase | indole + D-glyceraldehyde 3-phosphate <=> (1S,2R)-1-C-(indol-3-yl)glycerol 3-phosphate(2-) | intracellular | 4.1.2.8, 4.2.1.20 | Bcav_2219 or MetaCyc_GI1Z_2251_MONOMER or MetaCyc_GI1Z_2252_MONOMER | -
MNXR3091_i: 1-(2-Carboxyphenylamino)-1-deoxy-D-ribulose-5-phosphate carboxy-lyase(cyclizing) | H(+) + 1-(2-carboxylatophenylamino)-1-deoxy-D-ribulose 5-phosphate(3-) <=> CO(2) + H2O + (1S,2R)-1-C-(indol-3-yl)glycerol 3-phosphate(2-) | intracellular | 4.1.1.48 | Bcav_2221 or MetaCyc_GI1Z_2253_MONOMER | -
MNXR4404_i: prephenate hydro-lyase (decarboxylating; phenylpyruvate-forming) | H(+) + prephenate <=> CO(2) + H2O + keto-phenylpyruvate | intracellular | 1.3.1.12, 4.2.1.51, 4.2.1.91 | Bcav_0377 or MetaCyc_GI1Z_380_MONOMER | -
MNXR8552_i: L-arogenate hydro-lyase (decarboxylating; L-phenylalanine-forming) | H(+) + L-arogenate(1-) <=> CO(2) + H2O + L-phenylalanine | intracellular | 4.2.1.51, 4.2.1.91 | Bcav_0377 | -
MNXR4402_i: Prephenate:NAD+ oxidoreductase(decarboxylating) | prephenate + NAD(+) <=> NADH(2-) + CO(2) + 3-(4-hydroxyphenyl)pyruvate | intracellular | 1.3.1.12, 1.3.1.43, 1.3.1.52 | Bcav_2151 or MetaCyc_GI1Z_2182_MONOMER | -
MNXR32524_i: L-tyrosine:2-oxoglutarate aminotransferase | 2-oxoglutarate + L-tyrosine zwitterion <=> 3-(4-hydroxyphenyl)pyruvate + L-glutamate | intracellular | 2.6.1.1, 2.6.1.5, 2.6.1.57, 2.6.1.9 | Bcav_2393 or Bcav_3969 or MetaCyc_GI1Z_4267_MONOMER | -
MNXR4403_i: Prephenate:NADP+ oxidoreductase(decarboxylating) | CO(2) + 3-(4-hydroxyphenyl)pyruvate + NADPH <=> NADP(+) + prephenate | intracellular | 1.3.1.13, 1.3.1.43 | Bcav_2151 or MetaCyc_GI1Z_2182_MONOMER | -
MNXR55917_i: Shikimate:NADP+ 3-oxidoreductase | H(+) + NADPH + 3-Dehydroshikimate <=> NADP(+) + shikimate | intracellular | 1.1.1.25, 1.1.1.282 | Bcav_2017 or MetaCyc_GI1Z_2047_MONOMER | -
MNXR4842_i: ATP:shikimate 3-phosphotransferase | H(+) + 3-phosphoshikimate + ADP <=> ATP + shikimate | intracellular | 2.7.1.71 | Bcav_2020 or MetaCyc_GI1Z_2050_MONOMER | -
MNXR59365_i: Shikimate:pyrroloquinoline-quinone 3-oxidoreductase | 3-Dehydroshikimate + pyrroloquinoline quinol(3-) <=> pyrroloquinoline quinone + shikimate | intracellular | 1.1.5.8, 1.1.99.25 | Bcav_2017 | -
MNXR56274_i: shikimate:NAD+ 3-oxidoreductase | H(+) + NADH(2-) + 3-Dehydroshikimate <=> shikimate + NAD(+) | intracellular | 1.1.1.-, 1.1.1.25, 1.1.1.282 | Bcav_2017 | -
MNXR7121_i: L-phenylalanine:NAD+ oxidoreductase (deaminating) | H2O + NAD(+) + L-phenylalanine <=> H(+) + NADH(2-) + NH4(+) + keto-phenylpyruvate | intracellular | 1.4.1.20, 1.4.1.9 | Bcav_2393 or Bcav_3969 | -
MNXR729_i: chorismate pyruvate-lyase (amino-accepting; anthranilate-forming) | H(+) + anthranilate + H2O + pyruvate <=> NH4(+) + chorismate(2-) | intracellular | 4.1.3.27 | Bcav_2227 | -
MNXR1160_i: 5-O-(1-Carboxyvinyl)-3-phosphoshikimate phosphate-lyase (chorismate-forming) | chorismate(2-) + phosphate <=> 5-O-(1-carboxylatovinyl)-3-phosphonatoshikimate | intracellular | 4.2.3.5 | Bcav_2019 or MetaCyc_GI1Z_2049_MONOMER | -
MNXR4464_i: Phosphoenolpyruvate:3-phosphoshikimate 5-O-(1-carboxyvinyl)-transferase | 3-phosphoshikimate + phosphoenolpyruvate <=> 5-O-(1-carboxylatovinyl)-3-phosphonatoshikimate + phosphate | intracellular | 2.5.1.19 | Bcav_1263 or MetaCyc_GI1Z_1278_MONOMER | -
MNXR32743_i: Chorismate pyruvate-lyase (amino-accepting) | H(+) + anthranilate + pyruvate + L-glutamate <=> chorismate(2-) + L-glutamine zwitterion | intracellular | 4.1.3.27 | Bcav_2227 or MetaCyc_GI1Z_27_MONOMER or MetaCyc_GI1Z_2259_MONOMER | -
MNXR1159_i: Chorismate pyruvatemutase | chorismate(2-) <=> prephenate | intracellular | 5.4.99.5 | Bcav_2595 or MetaCyc_GI1Z_2632_MONOMER | -
MNXR10200_i: L-Phenylalanine:oxygen oxidoreductase (deaminating) | H2O + dioxygen + L-phenylalanine <=> NH4(+) + keto-phenylpyruvate + hydrogen peroxide | intracellular | 1.4.3.2 | Bcav_2393 or Bcav_3969 | -
MNXR14134_i: L-Tyrosine:oxygen oxidoreductase (deaminating) | H(+) + H2O + dioxygen + L-tyrosine zwitterion <=> H(+) + NH4(+) + 3-(4-hydroxyphenyl)pyruvate + hydrogen peroxide | intracellular | 1.4.3.2 | Bcav_2393 or Bcav_3969 | -
MNXR18726_i: L-tyrosine:pyruvate aminotransferase | pyruvate + L-tyrosine zwitterion <=> 3-(4-hydroxyphenyl)pyruvate + L-alanine zwitterion | intracellular | 2.6.1.58 | Bcav_2393 or Bcav_3969 | -
MNXR8072_i: L-phenylalanine:pyruvate aminotransferase | pyruvate + L-phenylalanine <=> keto-phenylpyruvate + L-alanine zwitterion | intracellular | 2.6.1.58 | Bcav_2393 or Bcav_3969 | -
MNXR32168_i: L-Phenylalanine:2-oxoglutarate aminotransferase | 2-oxoglutarate + L-phenylalanine <=> keto-phenylpyruvate + L-glutamate | intracellular | 2.6.1.1, 2.6.1.24, 2.6.1.42, 2.6.1.5, 2.6.1.57, 2.6.1.58, 2.6.1.60, 2.6.1.7, 2.6.1.9 | Bcav_2393 or Bcav_3969 or MetaCyc_GI1Z_3209_MONOMER | -
MNXR4243_i: L-Phenylalanine,tetrahydrobiopterin:oxygen oxidoreductase (4-hydroxylating) | 5,6,7,8-tetrahydrobiopterin + dioxygen + L-phenylalanine <=> H2O + D-erythro-7,8-dihydrobiopterin + L-tyrosine zwitterion | intracellular | 1.14.16.1 | Bcav_3578 | -
MNXR5140_i: L-serine hydro-lyase (adding indole; L-tryptophan-forming) | H2O + L-tryptophan zwitterion <=> indole + L-serine | intracellular | 4.2.1.122, 4.2.1.20 | Bcav_2220 or Bcav_2219 or MetaCyc_GI1Z_2251_MONOMER or MetaCyc_GI1Z_2252_MONOMER | -
MNXR1486_i: Phosphoenolpyruvate:D-erythrose-4-phosphate C-(1-carboxyvinyl)transferase (phosphate hydrolysing, 2-carboxy-2-oxoethyl-forming) | H2O + D-erythrose 4-phosphate(2-) + phosphoenolpyruvate <=> 7-phospho-2-dehydro-3-deoxy-D-arabino-heptonate + phosphate | intracellular | 2.5.1.54, 4.1.2.15 | Bcav_0576 or Bcav_1906 or MetaCyc_GI1Z_584_MONOMER or MetaCyc_GI1Z_1932_MONOMER | -
MNXR1594_i: 2-Dehydro-3-deoxy-D-arabino-heptonate 7-phosphate phosphate-lyase (cyclyzing) | (-)-3-dehydroquinate + phosphate <=> 7-phospho-2-dehydro-3-deoxy-D-arabino-heptonate | intracellular | 4.2.3.4, 4.6.1.3 | Bcav_2021 or MetaCyc_GI1Z_2051_MONOMER | -
MNXR55047_i: N-(5-Phospho-D-ribosyl)anthranilate:pyrophosphate phosphoribosyl-transferase | anthranilate + 5-phosphoribosyl diphosphate <=> diphosphate(3-) + N-(5-phosphonato-beta-D-ribosyl)anthranilate | intracellular | 2.4.2.18 | Bcav_1894 or MetaCyc_GI1Z_1920_MONOMER | -
MNXR4422_i: N-(5-Phospho-beta-D-ribosyl)anthranilate ketol-isomerase | N-(5-phosphonato-beta-D-ribosyl)anthranilate <=> 1-(2-carboxylatophenylamino)-1-deoxy-D-ribulose 5-phosphate(3-) | intracellular | 5.3.1.24 | MetaCyc_GI1Z_2253_MONOMER | -
MNXR55233_i: 3-Dehydroquinate hydro-lyase | H2O + 3-Dehydroshikimate <=> (-)-3-dehydroquinate | intracellular | 4.2.1.10 | Bcav_3032 or MetaCyc_GI1Z_3076_MONOMER | -
MNXR55234_i: 3-dehydroshikimate hydro-lyase | 3-Dehydroshikimate <=> H2O + 3,4-dihydroxybenzoate | intracellular | 4.2.1.118 | - | -

Genes: Bcav_2219, Bcav_2220, MetaCyc_GI1Z_2251_MONOMER, MetaCyc_GI1Z_2252_MONOMER, Bcav_2393, Bcav_3969, MetaCyc_GI1Z_4267_MONOMER, MetaCyc_GI1Z_3209_MONOMER, Bcav_3578, Bcav_0576, Bcav_1906, MetaCyc_GI1Z_584_MONOMER, MetaCyc_GI1Z_1932_MONOMER, Bcav_2019, MetaCyc_GI1Z_2049_MONOMER, Bcav_2221, MetaCyc_GI1Z_2253_MONOMER, Bcav_1894, MetaCyc_GI1Z_1920_MONOMER, Bcav_2227, MetaCyc_GI1Z_27_MONOMER, MetaCyc_GI1Z_2259_MONOMER, Bcav_2595, MetaCyc_GI1Z_2632_MONOMER, Bcav_0377, MetaCyc_GI1Z_380_MONOMER, Bcav_2151, MetaCyc_GI1Z_2182_MONOMER, Bcav_1263, MetaCyc_GI1Z_1278_MONOMER, Bcav_2020, MetaCyc_GI1Z_2050_MONOMER, Bcav_2017, MetaCyc_GI1Z_2047_MONOMER, Bcav_3032, MetaCyc_GI1Z_3076_MONOMER, Bcav_2021, MetaCyc_GI1Z_2051_MONOMER